SRR9220585.asm1 (Gibbons-Lab/2021_microbiome_course_data): Xylan Metabolism
Organism: an organism or community that the file does not name
4 reactions and 2 genes.
The model file names no subsystems; reactions are grouped by the subsystem or pathway that their identifiers have in BiGG, VMH, KEGG or MetaCyc, so a group may be only a fragment of its pathway.

1. Alpha-glucuronidase, de-branching xylan
   H2O + Xylan (4 backbone units, 1 glcur side chain) ⇌ D-Glucuronate + Xylotetraose  (cytosol)

2. Exo-xylosidase
   3 H2O + Xylotetraose ⇌ 4 D-Xylose  (cytosol)
   Genes: k141_193_17 or k141_251_69

3. Exo-xylosidase
   2 H2O + Xylotriose ⇌ 3 D-Xylose  (cytosol)
   Genes: k141_193_17 or k141_251_69

4. Exo-xylosidase
   H2O + Xylobiose ⇌ 2 D-Xylose  (cytosol)
   Genes: k141_193_17 or k141_251_69

Genes: k141_193_17, k141_251_69